AGORA2 Shigella flexneri 2a str 2457T: Exchange/demand reaction
Organism: Shigella flexneri 2a str 2457T
531 reactions and 99 genes.

reaction | equation | compartment | EC | gene rule | PMID
DM_atp_c_: Demand for ATP, Cytosolic | ATP + Water → ADP + proton + hydrogenphosphate | cytosol | - | - | -
dreplication: DNA replication | → DNA replication | cytosol | - | S_RS19465 and S_RS20875 and unknown gene and S_RS03495 and S_RS17265 and S_RS18640 and unknown gene and S_RS12865 and S_RS20865 and S_RS07110 and unknown gene and S_RS17025 and S_RS00915 and unknown genes and S_RS02225 and unknown gene and S_RS17070 and S_RS20880 and S_RS20150 and unknown gene and S_RS06145 and S_RS13705 | -
pbiosynthesis: Protein biosynthesis | → Protein biosynthesis | cytosol | - | S_RS21330 and S_RS22975 and S_RS23055 and S_RS02435 and S_RS24145 and S_RS18115 and S_RS23075 and S_RS10255 and S_RS05170 and S_RS00935 and S_RS23135 and S_RS23140 and S_RS22760 and S_RS23100 and S_RS22980 and S_RS23110 and S_RS23125 and S_RS08590 and S_RS23095 and S_RS08585 and S_RS21335 and S_RS23080 and S_RS04675 and S_RS00840 and S_RS12140 and S_RS14915 and S_RS17260 and S_RS23150 and S_RS23070 and unknown gene and S_RS23090 and S_RS09455 and S_RS23065 and S_RS23015 and S_RS14335 and S_RS17795 and S_RS10605 and S_RS15205 and S_RS13665 and unknown gene and S_RS21700 and S_RS23115 and S_RS08575 and S_RS20885 and S_RS00120 and unknown gene and S_RS24160 and S_RS23105 and S_RS19180 and S_RS17895 and S_RS18415 and S_RS14900 and S_RS19170 and S_RS23030 and S_RS24155 and S_RS23085 and S_RS18120 and S_RS23465 and S_RS23045 and S_RS23130 and S_RS19460 and S_RS23060 and S_RS08605 and unknown gene and S_RS06095 and S_RS23040 and S_RS23020 and S_RS00105 and S_RS23050 and S_RS08600 and S_RS19175 and S_RS23025 and S_RS21705 and S_RS23035 and S_RS03485 and S_RS16055 and S_RS17900 | -
rtranscription: RNA transcription | → RNA transcription | cytosol | - | S_RS23145 and unknown genes and S_RS17270 and S_RS19160 and S_RS14905 and S_RS17215 and S_RS19165 and S_RS20890 and S_RS13330 and S_RS14690 and unknown gene and S_RS17815 | -
Boundary reactions, cytosol, leaves the system: 4-Hydroxy-benzyl alcohol; 5-deoxyribose; 5-Methylthio-D-ribose; S-Adenosyl-4-methylthio-2-oxobutanoate; Hydroquinone; Sodium; Biotin; 5-Deoxyadenosine; [ThiS protein].
Boundary reactions, cytosol, both ways: 4,5-dihydroxy-2,3-pentanedione; Produced biomass; Sulfur; Thiocarboxy-[ThiS protein].
Boundary reactions, extracellular space, both ways: 1-hydroxy S-ibuprofen; 1-hydroxy S-ibuprofen-glucuronide; 1-OH-midazolam-glucuronide; 1-OH-midazolam; 2-Dehydro-3-deoxy-D-gluconate; 2-Demethylmenaquinone 8; 2-hydroxy-atorvastatin-acid / ortho-hydroxy-atorvastatin acid; 2-hydroxy-atorvastatin-acyl-glucuronide; 2-hydroxy-atorvastatin-lactone / ortho-hydroxy-atorvastatin lactone; 2-hydroxy-atorvastatin-lactone-glucuronide; 2-hydroxy-S-ibuprofen; 2-hydroxy S-ibuprofen-glucuronide; 2-Hydroxycarbamazepine; 2-Hydroxy Carbamazepine Glucuronide; 2-Hydroxymetronidazole; 2-Hydroxymetronidazole Glucuronide; (3,4-dihydroxyphenyl)acetate; L-dopa; 3-hydroxy S-ibuprofen; 3-hydroxy S-ibuprofen-glucuronide; 3-methoxy-acetaminophen; 3-Hydroxycarbamazepine; 3-Hydroxy Carbamazepine Glucuronide; 3-Hydroxydesloratadine; 3-Hydroxydesloratadine Glucuronide; 3-Hydroxy N-Desethylamiodarone (3-Hydroxy_MDEA) (M8); 3-Hydroxy N-Desethylamiodarone Glucuronide (3-Hydroxy_MDEA_Glc) (M15); 3-Hydroxymorphinan; 3-Hydroxymorphinan O-Glucuronide; 4-Aminobutanoate; 4-Dehydroxytempol; 4-Dehydroxytempol 1-O-Glucuronide; 4-OH-midazolam-glucuronide; 4-Hydroxydiclofenac; 4-Hydroxydiclofenac Glucuronide; 4-Hydroxybenzyl Ketoprofen; 4-Hydroxybenzyl Ketoprofen Glucuronide; 4-Hydroxy Levamisole (M1); 4-Hydroxy Levamisole Glucuronide; 4-Hydroxymethamphetamine; 4-Hydroxymethamphetamine Glucuronide; 4-Hydroxypropanolol; 4-Hydroxypropranolol Glucuronide; 4-Hydroxytriazolam; 4-Hydroxy Triazolam Glucuronide; 4-Hydroxyvoriconazole; 4-Hydroxyvoriconazole Glucuronide; 4-OH-midazolam; 5-Fluorouracil; 5-Methylthioadenosine; 5-Hydroxy-Sulfapyridine; 5-Hydroxy-Sulfapyridine-O-Glucuronide; 5-hydroxy-fluvastatin; 5-hydroxy-fluvastatin-glucuronide; 6-beta-OH-gliclazide; 6-beta-OH-gliclazide-glucuronide; 6-hydroxy-fluvastatin; 6-hydroxy-fluvastatin-glucuronide; 7-Aminoclonazepam; 7-beta-OH-gliclazide; 7-beta-OH-gliclazide-glucuronide; 7-hydroxy-Efavirenz; 7-hydroxy-Efavirenz Glucuronide; 8,14-Dihydroxyefavirenz; 8,14-Dihydroxyefavirenz Glucuronide; 8-hydroxy-Efavirenz; 8-hydroxy-Efavirenz Glucuronide; L-cysteate(1-); N-Hydroxylated Phenacetin; N-Hydroxylated Phenacetin Glucuronide; R-6-Hydroxywarfarin; R-6-Hydroxywarfarin Glucuronate; R-7-Hydroxywarfarin; R-7-Hydroxy Warfarin Glucuronate; R-8-Hydroxywarfarin; R-8-Hydroxywarfarin Glucuronate; S-4-Hydroxywarfarin; S-4-Hydroxywarfarin Glucuronate; S-6-Hydroxywarfarin; S-6-Hydroxywarfarin Glucuronate; Acetate; Acetyl 4-Aminobenzoylglycine; Acetyl 4-Aminobenzoylglycine Glucuronide; Acetaldehyde; N-acetyl-D-glucosamine; acetaminophen/ paracetamol; Acetaminophen Glucuronide; Acetaminophen glucuronide; N-acetylneuraminate; Adenosine; Adenosylcobalamin; 2-Oxoglutarate; D-alanine; L-alanine; L-alanyl-L-aspartate; L-alanyl-L-glutamine; L-alanyl-L-glutamate; L-alanylglycine; L-alanyl-L-histidine; L-alanyl-L-leucine; L-alanyl-L-threonine; 4-Hydroxyalprazolam; 4-Hydroxyalprazolam Glucuronide; Alpha-Hydroxyalprazolam; Alpha-Hydroxyalprazolam Glucuronide; Desmethylalfentanil (AM14); Desmethylalfentanil Glucuronide (AM14 Glucuronide); AM1c (cyclosporine); AM1c-glucuronide (cyclosporine); N-(4-Hydroxyphenyl)Propanamide (AM5); N-(4-Hydroxyphenyl)Propanamide Glucuronide (AM5 Glucuronide); Desmethylnoralfentanil (AM6); Desmethylnoralfentanil Glucuronide (AM6 Glucuronide); Amiodarone; Carboxylamiodarone (M12); Carboxylamiodarone Glucuronide (M19); Amiodarone Glucuronide (M16); 4-Aminobenzoylglycine; 4-Aminobenzoylglycine Glucuronide; Oxidation Product Of M3 M6; Amantadine M6 Glucuronide; 7-Amino Nitrozepam; L-arabinose; Arbutin; L-arginine; arsenite; arsenate; L-aspartate; atorvastatin-acid; atorvastatin-acyl-glucuronide / G2; atorvastatin-ether-glucuronide -G1; atorvastatin-lactone; atorvastatin-lactone-ether-glucuronide / G3; (Bis-(P-Hydroxyphenyl)-Pyridyl-2-Methane; Bis-(P-Hydroxy-Phenyl)-Pyridyl-2-Methane Glucuronide; BILR 355; BILR M10; BILR M12; BILR M14; BILR M15; BILR M16; BILR M7; Bosentan; Bosentan Glucuronide; butanesulfonate; benzoate; Benzoic Acid Glucuronide; Benzamide; calcium(2+); S-carboxy ibuprofen.
Boundary reactions, extracellular space, both ways: S-carboxy ibuprofen glucuronide; Cob(I)alamin; Cob(II)alamin; Carbamazepine; Carbamazepine Glucuronide; Cadmium; CD6168; CD6168 Glucuronide; L-cysteinylglycine; Chloramphenicol; Chloramphenicol 3-Glucuronide; Citrate; Chloride; Celecoxib; Carboxycelecoxib; Carboxycelecoxib Glucuronide; Celecoxib Glucuronide; Clopidogrel Carboxylic Acid; Clopidogrel Acyl-Beta-D-Glucuronide; Carbon dioxide; Co2+; L-Carnitine; cerivastatin-M1; cerivastatin-M23; crotonobetaine; Cu2+; cerivastatin-M1-glucuronide; cerivastatin-M23-glucuronide; L-cysteine; Cytidine; Clonazepam; Deaminated Amiodarone (M5); Deaminated Amiodarone Glucuronide (M14); 2-deoxyadenosine; Diclofenac; Diclofenac Acyl Glucuronide; Deoxycytidine; Di-N-Desethylamiodarone (DDEA); Di-N-Desethylamiodarone Glucuronide Conjugate (DDEA_Glc); Desmethylastemizole; Desmethylastemozole Glucuronide; Gemcitabine; 2,2-Difluorodeoxyuridine; Deoxyguanosine; 5,6-Dihydro-5-fluorouracil; 3-(2,3-Dihydroxyphenyl)propanoate; Digoxin; Digoxin 16-Glucuronide; Deoxyinosine; Deleobuvir; Deleobuvir Glucuronide; Dimethyl sulfide; Dimethyl sulfoxide; 5-O-Desmethyl Donepezil; 6-O-Desmethyldonepezil; Donepezil Metabolite M11; Donepezil Metabolite M12; Donepezil Metabolite M13; Donepezil Metabolite M14; Donepezil Metabolite M9; Etravarine Dihydroxylated (M4, M5, M6); Etravarine Dihydroxylated Glucuronide; Dihydroxyvoriconazole; Dihydroxyvoriconazole Glucuronide; Dopamine; 2-deoxy-D-ribose; Deoxyuridine; Dextrorphan; Dextrorphan O-Glucuronide; Efavirenz; Efavirenz Glucuronide; Eltrombopag; Eltrombopag Glucuronide (M2); Eltrombopag M3 (Glucuronide Conjugate); Eltrombopag M4 (Glucuronide Conjugate); Estradiol c; 17beta-estradiol 3-glucosiduronic acid; Estriol c; 16-Glucuronide-estriol; Estrone cytosol; estrone 3-glucosiduronic acid; ethanesulfonate; Ethanol; Ezetimibe; Ezetimibe Glucuronide; Fe2+; Fe3+; Ferrichrome; Formate; D-Fructose; L-Fucose 1-phosphate; Fumarate; fluvastatin; fluvstatin-glucuronide; des-isopropyl-dihydro-fluvastatin-tetranor; des-isopropyl-dihydro-fluvastatin-tetranor-glucuronide; D-Glucose 6-phosphate; D-Galactose; D-Galactarate; D-Galactonate; galactitol; D-Galacturonate; D-Glucosamine; gamma-butyrobetaine; glucuronide-conjugate of 3-methoxy-acetaminophen; D-glucose; D-gluconate; D-glucarate(2-); D-glucuronate; L-glutamine; Galantamine; Galantamine Glucuronide; L-glutamate; Glycine; Glycyl-L-asparagine; Glycyl-L-aspartate; glycine betaine; Glycerol 3-phosphate; glycolate; Gly-Cys; Glycyl-L-glutamine; Glycyl-L-glutamate; Glycylleucine; Glycyl-L-methionine; Glycylphenylalanine; Glycylproline; Glycyl-L-tyrosine; Gemfibrozil; Gemfibrozil 1-O-Beta-Glucuronide; Gemfibrozil M1 (4-Ring Hydroxylated Metabolite); Gemfibrozil M2 (Benzyl Alcohol Metabolite); Gemfibrozil M3 (Benzoic Acid Metabolite); M3 Glucuronide; M2 Glucuronide; M1 Glucuronide; Guanosine; glucuronide-thiomethyl-acetaminophen conjugate; proton; Water; Hexadecanoate (n-C16:0); hexanesulfonate; Hg2+; L-histidine; Hesperetin; Hesperetin 3,7-Diglucuronide; Hesperetin 3-O-Glucuronide (Aglycone Of Hesperidin); Hesperetin 3-O-Sulfate; Hesperetin 3-O-Glucuronide 7-Sulfate; Hesperetin 7-O-Glucuronide (Aglycone Of Hesperidin); Hesperetin 7-O-Sulfate.
Boundary reactions, extracellular space, both ways: Hesperetin 7-O-Glucuronide 3-Sulfate; Hypoxanthine; ibuprofen-S; ibuprofen acyl glucuronide; L-isoleucine; Indomethacin; Indomethacin Glucuronide; Indole; Inosine; Indinavir; Indanyl Glucuronide M1; Isethionic acid; Isosorbide 5-Mononitrate; Isosorbide 5-Mononitrate 2-Beta-D-Glucuronide; potassium; Ketoprofen (2-(3-Benzoylphenyl)Propionic Acid); Ketoprofen Glucuronide; D-lactate; L-lactate; Lactulose; L-leucine; Losartan-E3174/ losartan-M6; Losartan; Losartan-N1-glucuronide; Losartan-M4 (glucuronide derivative); Losartan-N2-glucuronide / Losartan-M7; L-lysine; L-malate; Maltose; Maltohexaose; maltotriose; D-Mannose; D-Mannose 6-phosphate; mannotriose (beta-1,4); Midazolam; Midazolam Glucuronide; Midazolam-Glucuronide; Melibiose; methanol; D-Methionine; L-methionine; L-methionyl-L-alanine; L-methionine-R-sulfoxide; L-Methionine Sulfoxide; magnesium; Misonidazole; Misonidazole Glucuronide; Mn2+; D-Mannitol; 3-(n-Morpholino)Propanesulfonic Acid; Menaquinone 8; Morphine; Morphine 3-Glucuronide; Morphine 6-Glucuronide; methanesulfonate; Metronidazole; Metronidazole Beta-D-Glucuronide; Sodium; Nitrosochloramphenicol; Ammonium; NMN; Nitrite; Nitrate; Nisoldipine (M5); Nisoldipine (M5) Glucuronide; Norverapamil; Norverapamil Glucuronide; Nitrazepam, Benzalin, Neozepam; O2; octadecanoate (n-C18:0); O-Desmethylepigalantamine; O-Desmethylepigalantamine Glucuronide; O-Desmethylgalantamine; O-Desmethylgalantamine Glucuronide; Etravarine Monohydroxylated (M1, M2, M3); Etravarine Monohydroxylated Glucuronide (M7); P-Hydroxyphenobarbital; Phenobarbital O-Glucuronide; Ornithine; Lead; p-Cresol; L-phenylalanine; Protoheme; p-hydroxyphenylpropionic acid; 3-(3-Hydroxyphenyl)Propionate Glucuronide; Phenacetin Glucuronide; hydrogenphosphate; Pimelate; (R)-Pantothenate; Diphosphate; Phenylpropanoate; L-proline; Probenecid; Probenecid Acyl Beta-D-Glucuronide; Prontosil; Prontosil Glucuronide; Propranolol; Propranolol Glucuronide; Paroxetine Mi; Paroxetine Mii; Paroxetine Mii Glucuronide; Paroxetine Mi Glucuronide; Putrescine; pitavastatin; pitavastatin-glucuronide; pravastatin; pravastatin glucuronide; Ubiquinone-8; R406; Lactam N-Glucuronide Of R406; R529; Glucuronide R529; R788 (Fostamatinib); Regorafenib; regorafenib-N-ß-glucuronide; Repaglinide; Repaglinide Acyl-Beta-D-Glucuronide; D-ribose; SKF 104557 (N-Despropyl Ropinirole); SKF 104557 Carbamyl Glucuronide; SKF 96990; SKF 96990 Glucuronide; Hydroxy Ropinirole; SKF 89124 Glucuronide; rosuvastatin; rosuvastatin-glucuronide; Salicin; Sb-611855 (Intermediate Of M3); Sb_Y (Intermediate Of M4); D-glucitol; SCH 488128; SCH 57871; SCH 57871 Glucuronide; selenate; selenite; D-serine; L-serine; Nw 1689 (N-Dealkylated Safinamide); Nw 1689 Acyl Glucuronide; Sulfathiazole; Sulfathiazole Glucuronide; Siroheme; simvastatin-acyl-glucuronide; 2-Sulfamoylacetylphenol; 2-Sulfamoylacetylphenol Glucuronide; simvastatin dihydroxy acid form; SN-38; SN38 glucuronide; sulfate; Spermidine.
Boundary reactions, extracellular space, both ways: Sulfinpyrazone; Sulfinpyrazone Glucuronide; Sulfinpyrazone Sulfone; Sulfinpyrazone Sulfone Glucuronide; Sitagliptin; Sitagliptin M3 (Ether Glucuronide Conjugate Of A Hydroxylated Derivative); Sitagliptin M4 (N-Carbomyl Glucuronide Conjugate); Succinate; Sucrose; sulfoacetate; N-(2-Methyl-3-Chlorophenyl)-Anthranilic Acid; Taurine; Troglitazone; Troglitazone Glucuronide; Thiamin; L-threonine; thiomethyl-sulphoxide-conjugate-acetaminophen; Thymidine; Tolfenamic Acid; Tolfenamic Acid 1A; Tolfenamic Acid 1B; Tolfenamic Acid 1X; Tolfenamic Acid 2; Tolfenamic Acid 2A; Tolfenamic Acid 3; Tolfenamic Acid 4; N-(2-Hydroxymethyl-3-Chlorophenyl)-Anthranilic Acid; N-(2-Hydroxymethyl-3-Chloro-4-Hydroxyphenyl)-Anthranilic Acid; N-(2-Formyl-3-Chlorophenyl) Anthranilic Acid; N-(2-Methyl-3- Chloro-4-Hydroxyphenyl)-Anthranilic Acid; Tolfenamic Acid M4A; N-(2-Methyl-3-Chloro-5-Hydroxyphenyl)-Anthranilic Acid; Tolfenamic Acid M5A; Tolfenamic Acid M5B; N-(2-Carboxy-3-Chlorophenyl)-Anthranilic Acid; N-(2-Methyl-3-Chloro-4-Metoxyphenyl)-Anthranilic Acid; Telmisartan; Telmisartan Glucuronide; trimethylamine; thiomethyl-conjugate-acetaminophen; Trimethylamine N-oxide; Tolcapone; Tolcapone N-Acetyl Amino Metabolite; Tolcapone N-Acetyl Amino Glucuronide; Tolcapone Amine Derivative; Tolcapone Amine Glucuronide; Tolcapone 3-Beta-D-Glucuronide; Tempol 1-O-Glucuronide And 4-O-Glucoside; Tempol 4-O-Glucoside; Tempol 4-O-Glucuronide; Tempol Hydroxylamine; Trehalose; L-tryptophan; thiomethyl-sulphoxide-acetaminophen-glucuronide; thiosulfate(2-); tetradecanoate (n-C14:0); L-tyrosine; uracil; Urea; Uridine; L-valine; Xanthine; aldehydo-D-xylose; Zinc.

Genes: S_RS19465, S_RS20875, S_RS03495, S_RS17265, S_RS18640, S_RS12865, S_RS20865, S_RS07110, S_RS17025, S_RS00915, S_RS02225, S_RS17070, S_RS20880, S_RS20150, S_RS06145, S_RS13705, S_RS21330, S_RS22975, S_RS23055, S_RS02435, S_RS24145, S_RS18115, S_RS23075, S_RS10255, S_RS05170, S_RS00935, S_RS23135, S_RS23140, S_RS22760, S_RS23100, S_RS22980, S_RS23110, S_RS23125, S_RS08590, S_RS23095, S_RS08585, S_RS21335, S_RS23080, S_RS04675, S_RS00840, S_RS12140, S_RS14915, S_RS17260, S_RS23150, S_RS23070, S_RS23090, S_RS09455, S_RS23065, S_RS23015, S_RS14335, S_RS17795, S_RS10605, S_RS15205, S_RS13665, S_RS21700, S_RS23115, S_RS08575, S_RS20885, S_RS00120, S_RS24160, S_RS23105, S_RS19180, S_RS17895, S_RS18415, S_RS14900, S_RS19170, S_RS23030, S_RS24155, S_RS23085, S_RS18120, S_RS23465, S_RS23045, S_RS23130, S_RS19460, S_RS23060, S_RS08605, S_RS06095, S_RS23040, S_RS23020, S_RS00105, S_RS23050, S_RS08600, S_RS19175, S_RS23025, S_RS21705, S_RS23035, S_RS03485, S_RS16055, S_RS17900, S_RS23145, S_RS17270, S_RS19160, S_RS14905, S_RS17215, S_RS19165, S_RS20890, S_RS13330, S_RS14690, S_RS17815